L-methionine degradation II in an organism or community that the file does not name
Subsystem of azospira_genomic (mishakula-group/community_sampling), a genome-scale metabolic model of an organism or community that the file does not name. It holds 5 reactions and 12 genes.
The model file names no subsystems; reactions are grouped by the subsystem or pathway that their identifiers have in BiGG, VMH, KEGG or MetaCyc, so a group may be only a fragment of its pathway.

1. L-methionine methanethiol-lyase (deaminating;2-oxobutanoate-forming) (oryzae_METGL_oryzae_c), EC 4.4.1.11
   H2O0 [oryzae_c] + L-Methionine0 [oryzae_c] + 0.01 oryzae_METGL_oryzae_c upper bound [fraction_reaction] => NH30 [oryzae_c] + MTTL0 [oryzae_c] + 2-Oxobutyrate0 [oryzae_c]
   Genes: oryzae_NC_016616_1_2159403_2158144 or oryzae_NC_016616_1_2161930_2160770 or oryzae_NC_016616_1_2389801_2388533 or oryzae_NC_016616_1_3231349_3232611 or oryzae_NC_016616_1_3419913_3418765

2. Selenomethionine methanethiol-lyase (deaminating) (oryzae_rxn03263_oryzae_c0_oryzae_c), EC 4.4.1.1, 4.2.1.15
   H2O0 [oryzae_c] + Selenomethionine0 [oryzae_c] + 0.01 oryzae_rxn03263_oryzae_c0_oryzae_c upper bound [fraction_reaction] <=> NH30 [oryzae_c] + 2-Oxobutyrate0 [oryzae_c] + Methaneselenol0 [oryzae_c] + 0.01 oryzae_rxn03263_oryzae_c0_oryzae_c lower bound [fraction_reaction]
   Genes: oryzae_NC_016616_1_2159403_2158144 or oryzae_NC_016616_1_2161921_2160770 or oryzae_NC_016616_1_2389801_2388533 or oryzae_NC_016616_1_3231349_3232611 or oryzae_NC_016616_1_3419913_3418765

3. L-methionine methanethiol-lyase (oryzae_rxn14359_oryzae_c0_oryzae_c), EC 4.4.1.11
   L-Methionine0 [oryzae_c] + 0.01 oryzae_rxn14359_oryzae_c0_oryzae_c upper bound [fraction_reaction] <=> MTTL0 [oryzae_c] + 2-Aminobut-2-enoate0 [oryzae_c] + 0.01 oryzae_rxn14359_oryzae_c0_oryzae_c lower bound [fraction_reaction]
   Genes: oryzae_NC_016616_1_2159403_2158144 or oryzae_NC_016616_1_2161930_2160770 or oryzae_NC_016616_1_2389801_2388533 or oryzae_NC_016616_1_3231349_3232611 or oryzae_NC_016616_1_3419913_3418765

4. 2-Aminobut-2-enoate aminohydrolase (spontaneous) (oryzae_rxn14167_oryzae_c0_oryzae_c), EC 4.4.1.1, 4.2.1.15
   H2O0 [oryzae_c] + 2-Aminobut-2-enoate0 [oryzae_c] + 0.01 oryzae_rxn14167_oryzae_c0_oryzae_c upper bound [fraction_reaction] => NH30 [oryzae_c] + 2-Oxobutyrate0 [oryzae_c]
   Genes: oryzae_NC_016616_1_2159403_2158144 or oryzae_NC_016616_1_2161921_2160770 or oryzae_NC_016616_1_2389801_2388533 or oryzae_NC_016616_1_3231349_3232611 or oryzae_NC_016616_1_3419913_3418765

5. L-methionine methanethiol-lyase (agri_rxn14359_agri_c0_agri_c), EC 4.4.1.11
   0.01 agri_rxn14359_agri_c0_agri_c upper bound [fraction_reaction] + L-Methionine0 [agri_c] <=> 0.01 agri_rxn14359_agri_c0_agri_c lower bound [fraction_reaction] + MTTL0 [agri_c] + 2-Aminobut-2-enoate0 [agri_c]
   Genes: agri_NZ_CP026363_1_1517085_1518212 or agri_NZ_CP026363_1_2338689_2339813 or agri_NZ_CP026363_1_2339837_2340973 or agri_NZ_CP026363_1_2802294_2803424 or agri_NZ_CP026363_1_45023_46267 or agri_NZ_CP026363_1_909559_910704

Genes: oryzae_NC_016616_1_2159403_2158144, oryzae_NC_016616_1_2161930_2160770, oryzae_NC_016616_1_2389801_2388533, oryzae_NC_016616_1_3231349_3232611, oryzae_NC_016616_1_3419913_3418765, oryzae_NC_016616_1_2161921_2160770, agri_NZ_CP026363_1_1517085_1518212, agri_NZ_CP026363_1_2338689_2339813, agri_NZ_CP026363_1_2339837_2340973, agri_NZ_CP026363_1_2802294_2803424, agri_NZ_CP026363_1_45023_46267, agri_NZ_CP026363_1_909559_910704